SRR22360819_bin.4 (ParkinsonLab/Chicken_microbiome): NAD salvage pathway I (PNC VI cycle)
Organism: an organism or community that the file does not name
6 reactions and 3 genes.

1. NAD+ phosphohydrolase, EC 3.6.1.23, 3.6.1.9, 3.6.1.19
   H2O + NAD -> 2 H+ + AMP + Nicotinamide ribonucleotide  (cytosol)
   Genes: k141_49781_3179_4501

2. deamido-NAD+:ammonia ligase (AMP-forming), EC 6.3.5.1
   ATP + NH3 + Deamido-NAD -> 2 H+ + NAD + AMP + PPi  (cytosol)
   Genes: k141_22405_19116_17197

3. Deamido-NAD+:L-glutamine amido-ligase (AMP-forming), EC 6.3.5.1
   H2O + ATP + Deamido-NAD + L-Glutamine -> 2 H+ + NAD + AMP + PPi + L-Glutamate  (cytosol)
   Genes: k141_22405_19116_17197

4. Nicotinate D-ribonucleotide:diphosphate phosphoribosyltransferase, EC 6.3.4.21, 2.4.2.11
   PRPP + Niacin -> PPi + Nicotinate ribonucleotide  (cytosol)
   Genes: k141_108291_8067_9485

5. Deamino-NAD+ nucleotidohydrolase, EC 3.6.1.23, 3.6.1.9, 3.6.1.19
   H2O + Deamido-NAD -> 2 H+ + AMP + Nicotinate ribonucleotide  (cytosol)
   Genes: k141_49781_3179_4501

6. nicotinic acid mononucleotide pyrophosphorylase, EC 6.3.4.21, 2.4.2.11
   H2O + ATP + PRPP + Niacin -> H+ + ADP + PPi + Phosphate + Nicotinate ribonucleotide  (cytosol)
   Genes: k141_108291_8067_9485

Genes: k141_49781_3179_4501, k141_22405_19116_17197, k141_108291_8067_9485